Path2Models BMID000000141607: genome-scale metabolic model of Helicobacter pylori (strain Shi470)
Generated automatically from KEGG and MetaCyc with the SuBliMinaL Toolbox for the Path2Models project (PMID 24180668). The file also holds 1197 placeholder transport steps without genes, one for each metabolite, which are not listed.

The model has 1148 reactions, 2334 metabolites and 749 genes. Metabolites by compartment: intracellular 1151, extracellular 1150, biomass 33.
The model assigns no subsystems; reactions are grouped by the KEGG pathway of their KEGG reaction, so a group may be only a fragment of its pathway. Arrows are two-way because the pipeline did not curate directions.

Subsystems (reactions, genes):
- Reactions with no subsystem: 447, 221
- Purine metabolism: 66, 61
- Pyrimidine metabolism: 50, 53
- Fatty acid biosynthesis: 43, 10
- Arginine and proline metabolism: 37, 31
- Glycolysis / Gluconeogenesis: 31, 33
- Amino sugar and nucleotide sugar metabolism: 30, 32
- Cysteine and methionine metabolism: 27, 32
- Phenylalanine, tyrosine and tryptophan biosynthesis: 27, 32
- Aminoacyl-tRNA biosynthesis: 26, 51
- Alanine, aspartate and glutamate metabolism: 24, 28
- Pyruvate metabolism: 22, 29
- Folate biosynthesis: 22, 20
- Methane metabolism: 20, 27
- Pentose phosphate pathway: 20, 29
- Glycine, serine and threonine metabolism: 20, 27
- Glycerophospholipid metabolism: 20, 25
- Pantothenate and CoA biosynthesis: 20, 21
- Lipopolysaccharide biosynthesis: 20, 29
- Citrate cycle (TCA cycle): 19, 20
- Carbon fixation pathways in prokaryotes: 18, 31
- Glyoxylate and dicarboxylate metabolism: 18, 21
- One carbon pool by folate: 17, 9
- Biotin metabolism: 17, 13
- Terpenoid backbone biosynthesis: 16, 20
- Lysine biosynthesis: 16, 22
- Valine, leucine and isoleucine biosynthesis: 16, 4
- Carbon fixation in photosynthetic organisms: 14, 21
- Glutathione metabolism: 14, 12
- Fructose and mannose metabolism: 13, 13
- Peptidoglycan biosynthesis: 13, 18
- Nicotinate and nicotinamide metabolism: 13, 13
- Porphyrin and chlorophyll metabolism: 13, 23
- Thiamine metabolism: 12, 11
- Ubiquinone and other terpenoid-quinone biosynthesis: 11, 6
- Nitrogen metabolism: 10, 12
- Riboflavin metabolism: 10, 12
- Butanoate metabolism: 9, 11
- Valine, leucine and isoleucine degradation: 9, 13
- Vitamin B6 metabolism: 8, 7
- Phenylalanine metabolism: 7, 4
- Galactose metabolism: 6, 6
- Tryptophan metabolism: 6, 6
- Propanoate metabolism: 6, 12
- Cyanoamino acid metabolism: 6, 7
- D-Glutamine and D-glutamate metabolism: 6, 12
- Selenocompound metabolism: 6, 7
- Starch and sucrose metabolism: 5, 6
- Biosynthesis of unsaturated fatty acids: 5, 4
- Benzoate degradation: 5, 3
- Taurine and hypotaurine metabolism: 5, 9
- Glycerolipid metabolism: 5, 8
- Tyrosine metabolism: 4, 2
- Styrene degradation: 4, 2
- Ether lipid metabolism: 4, 1
- Lysine degradation: 3, 2
- Glucosinolate biosynthesis: 3, 2
- beta-Alanine metabolism: 3, 5
- Polycyclic aromatic hydrocarbon degradation: 3, 1
- Xylene degradation: 3, 2
- Pentose and glucuronate interconversions: 2, 4
- Fatty acid degradation: 2, 1
- Synthesis and degradation of ketone bodies: 2, 3
- Atrazine degradation: 2, 5
- Sulfur metabolism: 2, 4
- Novobiocin biosynthesis: 2, 3
- Isoquinoline alkaloid biosynthesis: 2, 1
- Tropane, piperidine and pyridine alkaloid biosynthesis: 2, 2
- Dioxin degradation: 2, 1
- D-Alanine metabolism: 2, 4
- Streptomycin biosynthesis: 2, 2
- Arachidonic acid metabolism: 2, 2
- alpha-Linolenic acid metabolism: 2, 2
- Monoterpenoid biosynthesis: 2, 0
- Inositol phosphate metabolism: 1, 2
- Fatty acid elongation: 1, 1
- Benzoxazinoid biosynthesis: 1, 3
- Butirosin and neomycin biosynthesis: 1, 1
- Tetracycline biosynthesis: 1, 4
- Aflatoxin biosynthesis: 1, 4
- Linoleic acid metabolism: 1, 1
- Zeatin biosynthesis: 1, 1
- Biosynthesis of ansamycins: 1, 1
- Phosphonate and phosphinate metabolism: 1, 1
- Chloroalkane and chloroalkene degradation: 1, 1
- Aminobenzoate degradation: 1, 1
- Nitrotoluene degradation: 1, 4
- C5-Branched dibasic acid metabolism: 1, 0
- Primary bile acid biosynthesis: 1, 0

Biomass reaction BIOMASS_REACTION: glycine + L-tyrosine zwitterion + L-aspartate(1-) + L-lysinium(1+) + L-threonine zwitterion + L-isoleucine zwitterion + L-leucine zwitterion + L-valine zwitterion + L-argininium(1+) + L-asparagine zwitterion + glutamate(1-) + L-glutamine zwitterion + L-proline + L-histidine zwitterion + L-alanine zwitterion + L-serine + L-cysteine zwitterion + L-methionine zwitterion + L-phenylalanine + L-tryptophan zwitterion + AMP + GMP(3-) + CMP + UMP(2-) + dAMP + dGMP(2-) + dCMP(2-) + dTMP + glycogen + ATP => ADP + phosphate + biomass